Pathway: Flagellar assembly - Roseateles sp. L2-2
KEGG pathway rog02040
Organism: Roseateles sp. L2-2 (Prokaryotes > Bacteria > Betaproteobacteria > Roseateles)
Derived from the reference map by orthology, which does not show that the pathway is active here.
Only part of this genome's gene assignments is listed here.
Class: Cellular Processes > Cell motility

[Genes]
* flgB (ACQZ13_08870): flagellar basal-body rod protein FlgB [K02387]
* flgB (ACQZ13_11075): flagellar basal-body rod protein FlgB [K02387]
* flgC (ACQZ13_08865): flagellar basal-body rod protein FlgC [K02388]
* flgC (ACQZ13_11080): flagellar basal-body rod protein FlgC [K02388]
* flgG (ACQZ13_08845): flagellar basal-body rod protein FlgG [K02392]
* flgG (ACQZ13_11100): flagellar basal-body rod protein FlgG [K02392]
* flgK (ACQZ13_08825): flagellar hook-associated protein 1 [K02396]
* flgK (ACQZ13_11120): flagellar hook-associated protein 1 [K02396]
* flgM (ACQZ13_08880): negative regulator of flagellin synthesis FlgM [K02398]
* flgM (ACQZ13_11055): negative regulator of flagellin synthesis FlgM [K02398]
* ACQZ13_08650: EscU/YscU/HrcU family type III secretion system export apparatus switch protein [K02401]
* fliD (ACQZ13_08575): flagellar hook-associated protein 2 [K02407]
* fliD (ACQZ13_11015): flagellar hook-associated protein 2 [K02407]
* fliF (ACQZ13_08550): flagellar M-ring protein FliF [K02409]
* fliF (ACQZ13_10990): flagellar M-ring protein FliF [K02409]
* fliI (ACQZ13_08535): flagellum-specific ATP synthase [K02412; EC 7.4.2.8]
* fliI (ACQZ13_11005): flagellum-specific ATP synthase [K02412; EC 7.4.2.8]
* fliP (ACQZ13_08500): flagellar biosynthesis protein FliP [K02419]
* fliP (ACQZ13_10970): flagellar biosynthesis protein FliP [K02419]
* fliQ (ACQZ13_08495): flagellar biosynthesis protein FliQ [K02420]
* fliQ (ACQZ13_10965): flagellar biosynthesis protein FliQ [K02420]
* ACQZ13_07060: transporter substrate-binding domain-containing protein [K02424]
* motA (ACQZ13_08630): chemotaxis protein MotA [K02556]
* motA (ACQZ13_11045): chemotaxis protein MotA [K02556]
* rpoD (ACQZ13_10185): RNA polymerase primary sigma factor [K03086]
* rpoN (ACQZ13_15720): RNA polymerase factor sigma-54 [K03092]
